Propanoate metabolism in Trueperella pyogenes MS249
Subsystem of AGORA 1.03 Trueperella pyogenes MS249, a genome-scale metabolic model of Trueperella pyogenes MS249. It holds 8 reactions and 12 genes.

- 2-Hydroxybutyrate + NAD+ <-> 2-Oxobutanoate + H+ + NADH in the cytosol. 2-Hydroxybutyrate:NAD+ Oxidoreductase (EC 1.1.1.27), encoded by g.215043.CDS.1157.
- 2-Oxobutanoate + CoA -> Formate + Propanoyl-CoA in the cytosol. 2-Oxobutanoate formate lyase (EC 2.3.1, 2.3.1.54), encoded by g.215043.CDS.1435 or g.215043.CDS.1263.
- phosphate + Propanoyl-CoA -> CoA + Propanoyl phosphate in the cytosol. Phosphate acetyltransferase (EC 2.3.1.222, 2.3.1.8), encoded by g.215043.CDS.342.
- ADP + Propanoyl phosphate <-> ATP + propionate in the cytosol. Propionate kinase (EC 2.7.2.15), encoded by g.215043.CDS.2.
- (S)-methylmalonyl-CoA(5-) + pyruvate <-> Oxaloacetate + Propanoyl-CoA in the cytosol. S 2 Methyl 3 oxopropanoyl CoA pyruvate carboxyltransferase, encoded by g.215043.CDS.18.
- Malonyl-CoA + pyruvate <-> Acetyl-CoA + Oxaloacetate in the cytosol. Malonyl CoA pyruvate carboxytransferase, encoded by g.215043.CDS.18.
- acetoacetate + ATP + CoA -> Acetoacetyl-CoA + AMP + Diphosphate in the cytosol. Acetoacetyl Coenzyme A:Acetate Coa-Transferase (EC 6.2.1.16), encoded by (g.215043.CDS.64 or g.215043.CDS.26 or g.215043.CDS.115 or g.215043.CDS.685 or g.215043.CDS.1720) and unknown gene.
- CoA + 3-oxopropanoate + NADP+ <-> H+ + Malonyl-CoA + NADPH in the cytosol. 3-Oxopropanoate:NADP+ oxidoreductase (decarboxylating, CoA-acetylating), encoded by g.215043.CDS.1618.

Genes: g.215043.CDS.1157, g.215043.CDS.64, g.215043.CDS.26, g.215043.CDS.115, g.215043.CDS.685, g.215043.CDS.1720, g.215043.CDS.18, g.215043.CDS.1618, g.215043.CDS.1435, g.215043.CDS.1263, g.215043.CDS.2, g.215043.CDS.342